One subsystem of Serinicoccus-marinus (paromita98/RECONSTRUCTION-OF-GENOME-SCALE-METABOLIC-MODEL), a genome-scale metabolic model of Serinicoccus marinus: 3 reactions and 2 genes.

reaction | equation | compartment | EC | gene rule | PMID
D-glucose-6-phosphate:NADP+ 1-oxidoreductase | NADP + D-glucose-6-phosphate <-> H+ + NADPH + 6-phospho-D-glucono-1-5-lactone | cytosol | 1.1.1.49 | NZ_CP043808_1_1035431_1034061 or NZ_CP043808_1_3131358_3130042 | -
beta-D-Glucose-6-phosphate:NADP+ 1-oxoreductase | NADP + beta-D-Glucose 6-phosphate <-> H+ + NADPH + 6-phospho-D-glucono-1-5-lactone | cytosol | 1.1.1.49 | NZ_CP043808_1_1035431_1034061 or NZ_CP043808_1_3131358_3130042 | -
D-glucose-6-phosphate:NADP+ 1-oxidoreductase | NADP + 6-O-phosphonato-alpha-D-glucopyranose <-> H+ + NADPH + 6-phospho-D-glucono-1-5-lactone | cytosol | 1.1.1.49 | NZ_CP043808_1_1035431_1034061 or NZ_CP043808_1_3131358_3130042 | -

Subsystem: pentose phosphate pathway (oxidative branch) I